Pentose phosphate pathway in Zymoseptoria tritici
Subsystem of Zymoseptoria_tritici_st99ch_3d1_gca_900184105.ST99CH_3D1-O--79.24207427904297 (icakin/zt-temperature-prothioconazole), a genome-scale metabolic model of Zymoseptoria tritici. It holds 7 reactions and 7 genes.
The model file names no subsystems; reactions are grouped by the subsystem or pathway that their identifiers have in BiGG, VMH, KEGG or MetaCyc, so a group may be only a fragment of its pathway.

reaction | equation | compartment | EC | gene rule | PMID
ATP:D-ribose 5-phosphotransferase (2.7.1.15) | ATP(4-) + D-ribose → ADP(3-) + H+ + aldehydo-D-ribose 5-phosphate(2-) | cytosol | 2.7.1.15 | SMR59571 | -
sedoheptulose-7-phosphate:D-glyceraldehyde-3-phosphate glycolaldehyde transferase (2.2.1.1) | aldehydo-D-ribose 5-phosphate(2-) + D-xylulose 5-phosphate ⇌ D-glyceraldehyde 3-phosphate(2-) + sedoheptulose 7-phosphate(2-) | cytosol | 2.2.1.1 | SMR44253 | -
sedoheptulose-7-phosphate:D-glyceraldehyde-3-phosphate glyceronetransferase (2.2.1.2) | D-glyceraldehyde 3-phosphate(2-) + sedoheptulose 7-phosphate(2-) ⇌ D-erythrose 4-phosphate(2-) + beta-D-fructofuranose 6-phosphate(2-) | cytosol | 2.2.1.2 | SMR51603 | -
2-deoxy-D-ribose-5-phosphate acetaldehyde-lyase (D-glyceraldehyde-3-phosphate-forming) (4.1.2.4) | acetaldehyde + D-glyceraldehyde 3-phosphate(2-) ⇌ 2-deoxy-D-ribose 5-phosphate | cytosol | 4.1.2.4 | SMR64615 | -
D-ribose-5-phosphate aldose-ketose-isomerase (5.3.1.6) | D-ribulose 5-phosphate ⇌ aldehydo-D-ribose 5-phosphate(2-) | cytosol | 5.3.1.6 | SMR61297 | -
D-Ribose 1.5-phosphomutase (5.4.2.2|5.4.2.7) | alpha-D-ribose 1-phosphate(2-) ⇌ aldehydo-D-ribose 5-phosphate(2-) | cytosol | 5.4.2.2, 5.4.2.7 | SMR56488 | -
D-Ribulose-5-phosphate 3-epimerase (5.1.3.1) | D-ribulose 5-phosphate ⇌ D-xylulose 5-phosphate | cytosol | 5.1.3.1 | SMR45022 | -

Genes: SMR44253, SMR51603, SMR59571, SMR64615, SMR45022, SMR61297, SMR56488